Nucleotide metabolism - Oratosquilla oratoria (Japanese mantis shrimp)
KEGG pathway oot01232
Organism: Oratosquilla oratoria (Japanese mantis shrimp) (Eukaryotes > Animals > other Arthropods > Crustaceans)
Derived from the reference map by orthology, which does not show that the pathway is active here.
Only part of this genome's gene assignments is listed here.
Class: Pathway map

Adenine ribonucleotide biosynthesis, IMP => ADP,ATP (module M00049, complete in this genome):
1. IMP => N6-(1,2-Dicarboxyethyl)-AMP. GTP + IMP + L-Aspartate <=> GDP + Orthophosphate + N6-(1,2-Dicarboxyethyl)-AMP (R01135, EC 6.3.4.4). Catalysed by adenylosuccinate synthase: Adss (143023241).
2. N6-(1,2-Dicarboxyethyl)-AMP => AMP. N6-(1,2-Dicarboxyethyl)-AMP <=> Fumarate + AMP (R01083, EC 4.3.2.2). Catalysed by adenylosuccinate lyase: Adsl (143021747).
3. AMP <=> ADP. ATP + AMP <=> 2 ADP (R00127, EC 2.7.4.3). Catalysed by adenylate kinase: Ak6 (143040375). Alternatively: Nucleoside triphosphate + AMP <=> NDP + ADP (R00333, EC 2.7.4.10). Catalysed by nucleoside-triphosphate--adenylate kinase: Ak3 (143023015).
4. ADP <=> ATP. ATP + NDP <=> ADP + Nucleoside triphosphate (R00331, EC 2.7.4.6). Catalysed by nucleoside-diphosphate kinase: nmdyn-D7 (143035038), 143037318.

Pyrimidine ribonucleotide biosynthesis, UMP => UDP/UTP,CDP/CTP (module M00052, complete in this genome):
1. UMP <=> UDP. ATP + UMP <=> ADP + UDP (R00158, EC 2.7.4.14). Catalysed by UMP-CMP kinase: Cmpk (143039937).
2. UDP <=> UTP. ATP + UDP <=> ADP + UTP (R00156, EC 2.7.4.6). Catalysed by nucleoside-diphosphate kinase: nmdyn-D7, 143037318.
3. UTP => CTP. ATP + UTP + Ammonia <=> ADP + Orthophosphate + CTP (R00571, EC 6.3.4.2). Catalysed by CTP synthase: Ctps (143021217), 143023231. Alternatively: ATP + UTP + L-Glutamine + H2O <=> ADP + Orthophosphate + CTP + L-Glutamate (R00573, EC 6.3.4.2). Catalysed by CTP synthase: Ctps, 143023231.
4. CTP <=> CDP. ATP + CDP <=> ADP + CTP (R00570, EC 2.7.4.6). Catalysed by nucleoside-diphosphate kinase: nmdyn-D7, 143037318.

Pyrimidine deoxyribonucleotide biosynthesis, UDP => dTTP (module M00938, complete in this genome):
1. UDP <=> dUDP. dUDP + Thioredoxin disulfide + H2O <=> Thioredoxin + UDP (R02018, EC 1.17.4.1). Catalysed by ribonucleoside-diphosphate reductase subunit M1: RnrL (143033844).
2. dUDP <=> dUTP. ATP + dUDP <=> ADP + dUTP (R02331, EC 2.7.4.6). Catalysed by nucleoside-diphosphate kinase: nmdyn-D7, 143037318.
3. dUTP => dUMP. dUTP + H2O <=> dUMP + Diphosphate (R02100, EC 3.6.1.23). Catalysed by dUTP diphosphatase: 143018400, dUTPase (143029297).
4. dUMP => dTMP. Reaction R02101 or R06613.
5. dTMP => dTDP. ATP + dTMP <=> ADP + dTDP (R02094, EC 2.7.4.9). Catalysed by dTMP kinase: 143026287.
6. dTDP <=> dTTP. ATP + dTDP <=> ADP + dTTP (R02093, EC 2.7.4.6). Catalysed by nucleoside-diphosphate kinase: nmdyn-D7, 143037318.

Deoxyribonucleotide biosynthesis, ADP/GDP/CDP/UDP => dATP/dGTP/dCTP/dUTP (module M00053, partly present):
1. ADP => dADP. dADP + Thioredoxin disulfide + H2O <=> Thioredoxin + ADP (R02017, EC 1.17.4.1). Catalysed by ribonucleoside-diphosphate reductase subunit M1: RnrL.
2. dADP <=> dATP. ATP + dADP <=> ADP + dATP (R01137, EC 2.7.4.6). Catalysed by nucleoside-diphosphate kinase: nmdyn-D7, 143037318.
3. New starting compound: GDP => dGDP. dGDP + Thioredoxin disulfide + H2O <=> GDP + Thioredoxin (R02019, EC 1.17.4.1). Catalysed by ribonucleoside-diphosphate reductase subunit M1: RnrL.
4. dGDP <=> dGTP. ATP + dGDP <=> ADP + dGTP (R01857, EC 2.7.4.6). Catalysed by nucleoside-diphosphate kinase: nmdyn-D7, 143037318.
5. New starting compound: CDP => dCDP. dCDP + Thioredoxin disulfide + H2O <=> Thioredoxin + CDP (R02024, EC 1.17.4.1). Catalysed by ribonucleoside-diphosphate reductase subunit M1: RnrL.
6. dCDP <=> dCTP. ATP + dCDP <=> ADP + dCTP (R02326, EC 2.7.4.6). Catalysed by nucleoside-diphosphate kinase: nmdyn-D7, 143037318.
7. New starting compound: UDP <=> dUDP. Reaction R02018 (RnrL), as in step 1 of module M00938.
8. dUDP <=> dUTP. Reaction R02331 (nmdyn-D7, 143037318), as in step 2 of module M00938.

Adenine ribonucleotide degradation, AMP => Urate (module M00958, partly present):
1. AMP => IMP. AMP + H2O <=> IMP + Ammonia (R00181, EC 3.5.4.6). Catalysed by AMP deaminase: AMPdeam (143039880).
2. IMP => Inosine. IMP + H2O <=> Inosine + Orthophosphate (R01126, EC 3.1.3.5). Catalysed by 5'-nucleotidase: 143037583; 5'-nucleotidase: 143037526.
3. From the substrate of step 1: AMP => Adenosine. AMP + H2O <=> Adenosine + Orthophosphate (R00183, EC 3.1.3.5). Catalysed by 5'-nucleotidase: 143037583; 5'-nucleotidase: 143037526.
4. Adenosine => Inosine. Adenosine + H2O <=> Inosine + Ammonia (R01560, EC 3.5.4.4). Catalysed by adenosine deaminase: 143018155.
5. Inosine <=> Hypoxanthine. Reaction R01863.
6. Hypoxanthine => Xanthine. Hypoxanthine + NAD+ + H2O <=> Xanthine + NADH + H+ (R01768, EC 1.17.1.4). Catalysed by xanthine dehydrogenase/oxidase: 143023927, 143027455, 143034854, 143035178. Alternatively: Hypoxanthine + Oxygen + H2O <=> Xanthine + Hydrogen peroxide (R01769, EC 1.17.3.2). Catalysed by xanthine dehydrogenase/oxidase: 143023927, 143027455, 143034854, 143035178.
7. Xanthine => Urate. Xanthine + NAD+ + H2O <=> Urate + NADH + H+ (R02103, EC 1.17.1.4). Catalysed by xanthine dehydrogenase/oxidase: 143023927, 143027455, 143034854, 143035178. Alternatively: Xanthine + H2O + Oxygen <=> Urate + Hydrogen peroxide (R02107, EC 1.17.3.2). Catalysed by xanthine dehydrogenase/oxidase: 143023927, 143027455, 143034854, 143035178.

Guanine ribonucleotide biosynthesis, IMP => GDP,GTP (module M00050, partly present):
1. IMP => Xanthosine 5'-phosphate. Reaction R01130.
2. Xanthosine 5'-phosphate => GMP. ATP + Xanthosine 5'-phosphate + Ammonia <=> AMP + Diphosphate + GMP (R01230, EC 6.3.5.2). Catalysed by GMP synthase (glutamine-hydrolysing): bur (143024596). Alternatively: ATP + Xanthosine 5'-phosphate + L-Glutamine + H2O <=> AMP + Diphosphate + GMP + L-Glutamate (R01231, EC 6.3.5.2). Catalysed by GMP synthase (glutamine-hydrolysing): bur.
3. GMP <=> GDP. ATP + GMP <=> ADP + GDP (R00332, EC 2.7.4.8). Catalysed by guanylate kinase: 143019652.
4. GDP <=> GTP. ATP + GDP <=> ADP + GTP (R00330, EC 2.7.4.6). Catalysed by nucleoside-diphosphate kinase: nmdyn-D7, 143037318.

Further reactions:
- GMP => Guanosine. GMP + H2O <=> Guanosine + Orthophosphate (R01227, EC 3.1.3.5). Catalysed by 5'-nucleotidase: 143037583; 5'-nucleotidase: 143037526.
- Adenine <=> AMP. AMP + Diphosphate <=> Adenine + 5-Phospho-alpha-D-ribose 1-diphosphate (R00190, EC 2.4.2.7). Catalysed by adenine phosphoribosyltransferase: Aprt (143025440).
- GMP => IMP. IMP + Ammonia + NADP+ <=> GMP + NADPH + H+ (R01134, EC 1.7.1.7). Catalysed by GMP reductase: 143025337.
- dGMP => Deoxyguanosine. dGMP + H2O <=> Deoxyguanosine + Orthophosphate (R01968, EC 3.1.3.5). Catalysed by 5'-nucleotidase: 143037583; 5'-nucleotidase: 143037526.
- dGMP <=> dGDP. ATP + dGMP <=> ADP + dGDP (R02090, EC 2.7.4.8). Catalysed by guanylate kinase: 143019652.
- Uracil => UMP. UMP + Diphosphate <=> Uracil + 5-Phospho-alpha-D-ribose 1-diphosphate (R00966, EC 2.4.2.9). Catalysed by uracil phosphoribosyltransferase: 143023235.
- UMP => Uridine. UMP + H2O <=> Uridine + Orthophosphate (R00963, EC 3.1.3.5). Catalysed by 5'-nucleotidase: 143037583; 5'-nucleotidase: 143037526.
- Uridine => UMP. ATP + Uridine <=> ADP + UMP (R00964, EC 2.7.1.48). Catalysed by uridine kinase: Uck (143036531), l(2)k01209 (143038383).
- Uridine => UMP. GTP + Uridine <=> GDP + UMP (R00968, EC 2.7.1.48). Catalysed by uridine kinase: Uck, l(2)k01209.
- Uridine <=> Uracil. Uridine + Orthophosphate <=> Uracil + alpha-D-Ribose 1-phosphate (R01876, EC 2.4.2.3). Catalysed by uridine phosphorylase: 143027655.
- CMP => Cytidine. CMP + H2O <=> Cytidine + Orthophosphate (R00511, EC 3.1.3.5). Catalysed by 5'-nucleotidase: 143037583; 5'-nucleotidase: 143037526.
- Cytidine => CMP. ATP + Cytidine <=> ADP + CMP (R00513, EC 2.7.1.48). Catalysed by uridine kinase: Uck, l(2)k01209.
- CMP <=> CDP. ATP + CMP <=> ADP + CDP (R00512, EC 2.7.4.14). Catalysed by UMP-CMP kinase: Cmpk.
- Cytidine => CMP. GTP + Cytidine <=> GDP + CMP (R00517, EC 2.7.1.48). Catalysed by uridine kinase: Uck, l(2)k01209.
- dUMP => dUDP. ATP + dUMP <=> ADP + dUDP (R02098, EC 2.7.4.9). Catalysed by dTMP kinase: 143026287.
- dUMP => Deoxyuridine. dUMP + H2O <=> Deoxyuridine + Orthophosphate (R02102, EC 3.1.3.5). Catalysed by 5'-nucleotidase: 143037583; 5'-nucleotidase: 143037526.
- Deoxyuridine => dUMP. ATP + Deoxyuridine <=> ADP + dUMP (R02099, EC 2.7.1.21). Catalysed by thymidine kinase: 143023304, 143027183.
- dCMP => Deoxycytidine. dCMP + H2O <=> Deoxycytidine + Orthophosphate (R01664, EC 3.1.3.5). Catalysed by 5'-nucleotidase: 143037583; 5'-nucleotidase: 143037526.
- dCMP <=> dCDP. ATP + dCMP <=> ADP + dCDP (R01665, EC 2.7.4.14). Catalysed by UMP-CMP kinase: Cmpk.
- dTMP => Thymidine. dTMP + H2O <=> Thymidine + Orthophosphate (R01569, EC 3.1.3.5). Catalysed by 5'-nucleotidase: 143037583; 5'-nucleotidase: 143037526.
- Thymidine => dTMP. ATP + Thymidine <=> ADP + dTMP (R01567, EC 2.7.1.21). Catalysed by thymidine kinase: 143023304, 143027183.
- Thymidine <=> Thymine. Thymidine + Orthophosphate <=> Thymine + 2-Deoxy-D-ribose 1-phosphate (R01570, EC 2.4.2.4). Catalysed by thymidine phosphorylase: 143038504.
- dTTP => dTMP. dTTP + H2O <=> dTMP + Diphosphate (R11323, EC 3.6.1.9). Catalysed by ectonucleotide pyrophosphatase/phosphodiesterase family member 1/3: 143037164.
- Adenosine <=> AMP. ATP + Adenosine <=> ADP + AMP (R00185, EC 2.7.1.20). Catalysed by adenosine kinase: 143036576.
- Xanthosine 5'-phosphate => Xanthosine. Xanthosine 5'-phosphate + H2O <=> Xanthosine + Orthophosphate (R02719, EC 3.1.3.5). Catalysed by 5'-nucleotidase: 143037583; 5'-nucleotidase: 143037526.
- ATP => ADP. ATP + H2O <=> ADP + Orthophosphate (R00086, EC 3.6.1.15). Catalysed by nucleoside-triphosphatase: 143038632.
- ATP => AMP. ATP + H2O <=> AMP + Diphosphate (R00087, EC 3.6.1.9). Catalysed by ectonucleotide pyrophosphatase/phosphodiesterase family member 1/3: 143037164.
- GTP => GMP. GTP + H2O <=> GMP + Diphosphate (R00426, EC 3.6.1.9). Catalysed by ectonucleotide pyrophosphatase/phosphodiesterase family member 1/3: 143037164.
- UTP => UMP. UTP + H2O <=> UMP + Diphosphate (R00662, EC 3.6.1.9). Catalysed by ectonucleotide pyrophosphatase/phosphodiesterase family member 1/3: 143037164.
- CTP => CMP. CTP + H2O <=> CMP + Diphosphate (R00515, EC 3.6.1.9). Catalysed by ectonucleotide pyrophosphatase/phosphodiesterase family member 1/3: 143037164.
- XTP => Xanthosine 5'-phosphate. XTP + H2O <=> Xanthosine 5'-phosphate + Diphosphate (R02720, EC 3.6.1.66). Catalysed by XTP/dITP diphosphohydrolase: 143028155.
- dIDP <=> dITP. ATP + dIDP <=> ADP + dITP (R03530, EC 2.7.4.6). Catalysed by nucleoside-diphosphate kinase: nmdyn-D7, 143037318.
- dITP => 2'-Deoxyinosine 5'-phosphate. dITP + H2O <=> 2'-Deoxyinosine 5'-phosphate + Diphosphate (R03531, EC 3.6.1.66). Catalysed by XTP/dITP diphosphohydrolase: 143028155.
- 2'-Deoxyinosine 5'-phosphate => Deoxyinosine. 2'-Deoxyinosine 5'-phosphate + H2O <=> Deoxyinosine + Orthophosphate (R12958, EC 3.1.3.5). Catalysed by 5'-nucleotidase: 143037583; 5'-nucleotidase: 143037526.
- IDP <=> ITP. ATP + IDP <=> ADP + ITP (R00722, EC 2.7.4.6). Catalysed by nucleoside-diphosphate kinase: nmdyn-D7, 143037318.
- dAMP <=> dADP. ATP + dAMP <=> ADP + dADP (R01547, EC 2.7.4.3). Catalysed by adenylate kinase: Ak6.
- dAMP => Deoxyadenosine. dAMP + H2O <=> Deoxyadenosine + Orthophosphate (R02088, EC 3.1.3.5). Catalysed by 5'-nucleotidase: 143037583; 5'-nucleotidase: 143037526.
- Deoxyadenosine => Deoxyinosine. Deoxyadenosine + H2O <=> Deoxyinosine + Ammonia (R02556, EC 3.5.4.4). Catalysed by adenosine deaminase: 143018155.

Modules complete in this genome:
- Adenine ribonucleotide biosynthesis, IMP => ADP,ATP (M00049)
- Pyrimidine ribonucleotide biosynthesis, UMP => UDP/UTP,CDP/CTP (M00052)
- Pyrimidine deoxyribonucleotide biosynthesis, UDP => dTTP (M00938)
